Pathway: C5-Branched dibasic acid metabolism - Bacillus sp. B25(2016b)
KEGG pathway babz00660
Organism: Bacillus sp. B25(2016b) (Prokaryotes > Bacteria > Bacilli > Bacillus)
Derived from the reference map by orthology, which does not show that the pathway is active here.
Only part of this genome's gene assignments is listed here.
Class: Metabolism > Carbohydrate metabolism

## Reactions
  Pyruvate => (S)-2-Acetolactate. (S)-2-Acetolactate + CO2 <=> 2 Pyruvate (R00226, EC 2.2.1.6). Catalysed by acetolactate synthase I/III small subunit: BAQ53_06655.
